Pathway: Sulfur cycle - Escherichia coli O157:H7 EC4115 (EHEC)
KEGG pathway ecf01320
Organism: Escherichia coli O157:H7 EC4115 (EHEC) (Prokaryotes > Bacteria > Enterobacteria > Escherichia)
Projected from a reference pathway through KEGG orthologs, so not all of it need apply to this organism.
Class: Pathway map

Sulfur is one of the six most common chemical elements CHNOPS that constitute living organisms. This map shows a biogeochemical cycle of sulfur compounds and how different microorganisms are responsible for chemical transformations under different environments including atmospheric, hydrospheric and lithospheric environments. Details of chemical reactions and responsible enzymes are shown in map00920 for Sulfur metabolism. Here chemical transformations are represented by KEGG modules, including sulfur reduction from elemental sulfur to hydrogen sulfide by sulfur-reducing bacteria and archaea, sulfide oxidation from hydrogen sulfide to elemental sulfur by sulfur-oxidizing phototrophs, sulfur oxidataion from thiosulfate to sulfate by sulfur-oxidizing chemotrophs, dissimilatory sulfate reduction by sulfate-reducing bacteria and archaea, and assimilatory sulfate reduction by both prokaryotes and eukaryotes excluding animals.

## Assimilatory sulfate reduction, sulfate => H2S (module M00176, complete in this genome)
Step 1: Sulfate => Adenylyl sulfate. ATP + Sulfate <=> Diphosphate + Adenylyl sulfate (R00529, EC 2.7.7.4). Catalysed by sulfate adenylyltransferase subunit 1: cysN (ECH74115_4003); sulfate adenylyltransferase subunit 2: cysD (ECH74115_4004).
Step 2: Adenylyl sulfate => 3'-Phosphoadenylyl sulfate. ATP + Adenylyl sulfate <=> ADP + 3'-Phosphoadenylyl sulfate (R00509, EC 2.7.1.25). Catalysed by adenylylsulfate kinase: cysC (ECH74115_4002).
Step 3: 3'-Phosphoadenylyl sulfate => Sulfite. Thioredoxin + 3'-Phosphoadenylyl sulfate <=> Thioredoxin disulfide + Sulfite + Adenosine 3',5'-bisphosphate (R02021, EC 1.8.4.8). Catalysed by phosphoadenosine phosphosulfate reductase: cysH (ECH74115_4016).
Step 4: Sulfite => Hydrogen sulfide. Hydrogen sulfide + 3 NADP+ + 3 H2O <=> Sulfite + 3 NADPH + 3 H+ (R00858, EC 1.8.1.2). Catalysed by sulfite reductase (NADPH) flavoprotein alpha-component: cysJ (ECH74115_4018); sulfite reductase (NADPH) hemoprotein beta-component: cysI (ECH74115_4017).

## Further reactions
- Hydrogen sulfide => L-Cysteine. O-Acetyl-L-serine + Hydrogen sulfide <=> L-Cysteine + Acetate (R00897, EC 2.5.1.47). Catalysed by cysteine synthase: cysK (ECH74115_3645).

## Modules complete in this genome
- Cysteine biosynthesis, serine => cysteine (M00021)
- Assimilatory sulfate reduction, sulfate => H2S (M00176)
